iCHO3K_cho_prod_generic_unblocked (LewisLabUCSD/iCHO3K): Transport, extracellular (part 7 of 11)
Organism: an organism or community that the file does not name
1784 reactions and 316 genes.
The model file names no subsystems; reactions are grouped by the subsystem or pathway that their identifiers have in BiGG, VMH, KEGG or MetaCyc, so a group may be only a fragment of its pathway.

928. Resistance-Nodulation-Cell Division (RND) TCDB:2.A.60.1.14
   bicarbonate [cytosol] + reduced glutathione [cytosol] + acetylcholine [extracellular space] <=> bicarbonate [extracellular space] + reduced glutathione [extracellular space] + acetylcholine [cytosol]
   Genes: 100771780

929. Acetylcholine secretion via secretory vesicle (ATP driven)
   3 acetylcholine [cytosol] + 2 atp c10h12n5o13p3 [cytosol] + 2 h2o [cytosol] => 3 acetylcholine [extracellular space] + 2 adp c10h12n5o10p2 [cytosol] + 2 H+ [cytosol] + 2 phosphate [cytosol]
   Genes: 100770013

930. acetylcholine extracellular transport TCDB:2.A.1.19.1
   acetylcholine [extracellular space] <=> acetylcholine [cytosol]
   Genes: 100763203

931. Resistance-Nodulation-Cell Division (RND) TCDB:2.A.60.1.14
   bicarbonate [extracellular space] + acetylcholine [cytosol] + s-glutathionyl-2-4-dinitrobenzene [extracellular space] <=> bicarbonate [cytosol] + acetylcholine [extracellular space] + s-glutathionyl-2-4-dinitrobenzene [cytosol]
   Genes: 100771487

932. ATP-binding Cassette (ABC) TCDB:3.A.1.208.15
   s-glutathionyl-2-4-dinitrobenzene [cytosol] + atp c10h12n5o13p3 [cytosol] + h2o [cytosol] => s-glutathionyl-2-4-dinitrobenzene [extracellular space] + adp c10h12n5o10p2 [cytosol] + H+ [cytosol] + phosphate [cytosol]
   Genes: 100774121

933. Resistance-Nodulation-Cell Division (RND) TCDB:2.A.60.1.5
   bicarbonate [cytosol] + s-glutathionyl-2-4-dinitrobenzene [cytosol] + leukotriene a4 cytosol [extracellular space] <=> bicarbonate [extracellular space] + leukotriene a4 cytosol [cytosol] + s-glutathionyl-2-4-dinitrobenzene [extracellular space]
   Genes: 100774298

934. Resistance-Nodulation-Cell Division (RND) TCDB:2.A.60.1.5
   bicarbonate [cytosol] + s-glutathionyl-2-4-dinitrobenzene [cytosol] + leukotriene e4 cytosol [extracellular space] <=> bicarbonate [extracellular space] + leukotriene e4 cytosol [cytosol] + s-glutathionyl-2-4-dinitrobenzene [extracellular space]
   Genes: 100774298

935. Resistance-Nodulation-Cell Division (RND) TCDB:2.A.60.1.5
   bicarbonate [cytosol] + s-glutathionyl-2-4-dinitrobenzene [cytosol] + leukotriene f4 cytosol [extracellular space] <=> bicarbonate [extracellular space] + leukotriene f4 cytosol [cytosol] + s-glutathionyl-2-4-dinitrobenzene [extracellular space]
   Genes: 100774298

936. Resistance-Nodulation-Cell Division (RND) TCDB:2.A.60.1.14
   bicarbonate [cytosol] + s-glutathionyl-2-4-dinitrobenzene [cytosol] + bilirubin monoglucuronide [extracellular space] <=> bicarbonate [extracellular space] + bilirubin monoglucuronide [cytosol] + s-glutathionyl-2-4-dinitrobenzene [extracellular space]
   Genes: 100774298

937. Resistance-Nodulation-Cell Division (RND) TCDB:2.A.60.1.5
   bicarbonate [cytosol] + s-glutathionyl-2-4-dinitrobenzene [cytosol] + prostaglandin a1(1-) [extracellular space] <=> bicarbonate [extracellular space] + s-glutathionyl-2-4-dinitrobenzene [extracellular space] + prostaglandin a1(1-) [cytosol]
   Genes: 100774298

938. Resistance-Nodulation-Cell Division (RND) TCDB:2.A.60.1.5
   bicarbonate [cytosol] + s-glutathionyl-2-4-dinitrobenzene [cytosol] + prostaglandin a2 [extracellular space] <=> bicarbonate [extracellular space] + s-glutathionyl-2-4-dinitrobenzene [extracellular space] + prostaglandin a2 [cytosol]
   Genes: 100774298

939. Resistance-Nodulation-Cell Division (RND) TCDB:2.A.60.1.5
   bicarbonate [cytosol] + s-glutathionyl-2-4-dinitrobenzene [cytosol] + prostaglandin-b1 [extracellular space] <=> bicarbonate [extracellular space] + s-glutathionyl-2-4-dinitrobenzene [extracellular space] + prostaglandin-b1 [cytosol]
   Genes: 100774298

940. Resistance-Nodulation-Cell Division (RND) TCDB:2.A.60.1.5
   bicarbonate [cytosol] + s-glutathionyl-2-4-dinitrobenzene [cytosol] + prostaglandin-b2 [extracellular space] <=> bicarbonate [extracellular space] + s-glutathionyl-2-4-dinitrobenzene [extracellular space] + prostaglandin-b2 [cytosol]
   Genes: 100774298

941. Resistance-Nodulation-Cell Division (RND) TCDB:2.A.60.1.5
   bicarbonate [cytosol] + s-glutathionyl-2-4-dinitrobenzene [cytosol] + prostaglandin c1(1-) [extracellular space] <=> bicarbonate [extracellular space] + s-glutathionyl-2-4-dinitrobenzene [extracellular space] + prostaglandin c1(1-) [cytosol]
   Genes: 100774298

942. Resistance-Nodulation-Cell Division (RND) TCDB:2.A.60.1.5
   bicarbonate [cytosol] + s-glutathionyl-2-4-dinitrobenzene [cytosol] + prostaglandin c2 [extracellular space] <=> bicarbonate [extracellular space] + s-glutathionyl-2-4-dinitrobenzene [extracellular space] + prostaglandin c2 [cytosol]
   Genes: 100774298

943. Resistance-Nodulation-Cell Division (RND) TCDB:2.A.60.1.5
   bicarbonate [cytosol] + s-glutathionyl-2-4-dinitrobenzene [cytosol] + prostaglandin-d1 [extracellular space] <=> bicarbonate [extracellular space] + s-glutathionyl-2-4-dinitrobenzene [extracellular space] + prostaglandin-d1 [cytosol]
   Genes: 100774298

944. Resistance-Nodulation-Cell Division (RND) TCDB:2.A.60.1.5
   bicarbonate [cytosol] + s-glutathionyl-2-4-dinitrobenzene [cytosol] + prostaglandin-d3 [extracellular space] <=> bicarbonate [extracellular space] + s-glutathionyl-2-4-dinitrobenzene [extracellular space] + prostaglandin-d3 [cytosol]
   Genes: 100774298

945. Resistance-Nodulation-Cell Division (RND) TCDB:2.A.60.1.5
   bicarbonate [cytosol] + prostaglandin e1 [extracellular space] + s-glutathionyl-2-4-dinitrobenzene [cytosol] <=> bicarbonate [extracellular space] + prostaglandin e1 [cytosol] + s-glutathionyl-2-4-dinitrobenzene [extracellular space]
   Genes: 100774298

946. Resistance-Nodulation-Cell Division (RND) TCDB:2.A.60.1.5
   bicarbonate [cytosol] + s-glutathionyl-2-4-dinitrobenzene [cytosol] + prostaglandin e3 [extracellular space] <=> bicarbonate [extracellular space] + s-glutathionyl-2-4-dinitrobenzene [extracellular space] + prostaglandin e3 [cytosol]
   Genes: 100774298

947. Resistance-Nodulation-Cell Division (RND) TCDB:2.A.60.1.5
   bicarbonate [cytosol] + s-glutathionyl-2-4-dinitrobenzene [cytosol] + prostaglandin-f1alpha [extracellular space] <=> bicarbonate [extracellular space] + s-glutathionyl-2-4-dinitrobenzene [extracellular space] + prostaglandin-f1alpha [cytosol]
   Genes: 100774298

948. Resistance-Nodulation-Cell Division (RND) TCDB:2.A.60.1.5
   bicarbonate [cytosol] + prostaglandin f2alpha [extracellular space] + s-glutathionyl-2-4-dinitrobenzene [cytosol] <=> bicarbonate [extracellular space] + prostaglandin f2alpha [cytosol] + s-glutathionyl-2-4-dinitrobenzene [extracellular space]
   Genes: 100774298

949. Resistance-Nodulation-Cell Division (RND) TCDB:2.A.60.1.5
   bicarbonate [cytosol] + s-glutathionyl-2-4-dinitrobenzene [cytosol] + prostaglandin-f2beta [extracellular space] <=> bicarbonate [extracellular space] + s-glutathionyl-2-4-dinitrobenzene [extracellular space] + prostaglandin-f2beta [cytosol]
   Genes: 100774298

950. Resistance-Nodulation-Cell Division (RND) TCDB:2.A.60.1.5
   bicarbonate [cytosol] + s-glutathionyl-2-4-dinitrobenzene [cytosol] + prostaglandin-g2 [extracellular space] <=> bicarbonate [extracellular space] + s-glutathionyl-2-4-dinitrobenzene [extracellular space] + prostaglandin-g2 [cytosol]
   Genes: 100774298

951. Resistance-Nodulation-Cell Division (RND) TCDB:2.A.60.1.5
   bicarbonate [cytosol] + s-glutathionyl-2-4-dinitrobenzene [cytosol] + prostaglandin h2 [extracellular space] <=> bicarbonate [extracellular space] + prostaglandin h2 [cytosol] + s-glutathionyl-2-4-dinitrobenzene [extracellular space]
   Genes: 100774298

952. Resistance-Nodulation-Cell Division (RND) TCDB:2.A.60.1.5
   bicarbonate [cytosol] + s-glutathionyl-2-4-dinitrobenzene [cytosol] + prostaglandin i2 [extracellular space] <=> bicarbonate [extracellular space] + s-glutathionyl-2-4-dinitrobenzene [extracellular space] + prostaglandin i2 [cytosol]
   Genes: 100774298

953. Resistance-Nodulation-Cell Division (RND) TCDB:2.A.60.1.14
   bicarbonate [extracellular space] + histamine extracellular [cytosol] + s-glutathionyl-2-4-dinitrobenzene [extracellular space] <=> bicarbonate [cytosol] + histamine extracellular [extracellular space] + s-glutathionyl-2-4-dinitrobenzene [cytosol]
   Genes: 100771487

954. Resistance-Nodulation-Cell Division (RND) TCDB:2.A.60.1.14
   bicarbonate [extracellular space] + norepinephrine [cytosol] + s-glutathionyl-2-4-dinitrobenzene [extracellular space] <=> bicarbonate [cytosol] + norepinephrine [extracellular space] + s-glutathionyl-2-4-dinitrobenzene [cytosol]
   Genes: 100771487

955. Resistance-Nodulation-Cell Division (RND) TCDB:2.A.60.1.14
   bicarbonate [extracellular space] + serotonin [cytosol] + s-glutathionyl-2-4-dinitrobenzene [extracellular space] <=> bicarbonate [cytosol] + serotonin [extracellular space] + s-glutathionyl-2-4-dinitrobenzene [cytosol]
   Genes: 100771487

956. Resistance-Nodulation-Cell Division (RND) TCDB:2.A.60.1.14
   bicarbonate [extracellular space] + dopaminium(1+) [cytosol] + s-glutathionyl-2-4-dinitrobenzene [extracellular space] <=> bicarbonate [cytosol] + dopaminium(1+) [extracellular space] + s-glutathionyl-2-4-dinitrobenzene [cytosol]
   Genes: 100771487

957. 12-Dehydrocholic acid transport via bicarbonate countertransport
   12-dehydrocholic acid; 12-oxodeoxycholic acid; 12oxo-3alpha,7alpha-dihydroxy-5beta-cholan-24-oic acid [extracellular space] + bicarbonate [cytosol] <=> 12-dehydrocholic acid; 12-oxodeoxycholic acid; 12oxo-3alpha,7alpha-dihydroxy-5beta-cholan-24-oic acid [cytosol] + bicarbonate [extracellular space]
   Genes: 100774298 or 100751085 or 100753765

958. 12-Dehydrocholic acid ABC bile acid transporter
   12-dehydrocholic acid; 12-oxodeoxycholic acid; 12oxo-3alpha,7alpha-dihydroxy-5beta-cholan-24-oic acid [cytosol] + atp c10h12n5o13p3 [cytosol] + h2o [cytosol] => 12-dehydrocholic acid; 12-oxodeoxycholic acid; 12oxo-3alpha,7alpha-dihydroxy-5beta-cholan-24-oic acid [extracellular space] + adp c10h12n5o10p2 [cytosol] + H+ [cytosol] + phosphate [cytosol]
   Genes: 100767558 or 100762480 or 100689220 or 100766754

959. 12-Dehydrocholic acid transport via sodium cotransport
   12-dehydrocholic acid; 12-oxodeoxycholic acid; 12oxo-3alpha,7alpha-dihydroxy-5beta-cholan-24-oic acid [extracellular space] + 2 sodium [extracellular space] => 12-dehydrocholic acid; 12-oxodeoxycholic acid; 12oxo-3alpha,7alpha-dihydroxy-5beta-cholan-24-oic acid [cytosol] + 2 sodium [cytosol]
   Genes: 100756998 or 100689396

960. bicarbonate transport (Na/HCO3 1:2 cotransport)
   2 bicarbonate [extracellular space] + sodium [extracellular space] <=> 2 bicarbonate [cytosol] + sodium [cytosol]
   Genes: 100763623 or 100771517

961. 3-Dehydrochenodeoxycholic acid transport via bicarbonate countertransport
   3-dehydrochenodeoxychollyc acid; 7oxo-3alpha-hydroxy-5beta-cholan-24-oic acid [extracellular space] + bicarbonate [cytosol] <=> 3-dehydrochenodeoxychollyc acid; 7oxo-3alpha-hydroxy-5beta-cholan-24-oic acid [cytosol] + bicarbonate [extracellular space]
   Genes: 100774298 or 100751085 or 100753765

962. 3-Dehydrochenodeoxycholic acid ABC bile acid transporter
   3-dehydrochenodeoxychollyc acid; 7oxo-3alpha-hydroxy-5beta-cholan-24-oic acid [cytosol] + atp c10h12n5o13p3 [cytosol] + h2o [cytosol] => 3-dehydrochenodeoxychollyc acid; 7oxo-3alpha-hydroxy-5beta-cholan-24-oic acid [extracellular space] + adp c10h12n5o10p2 [cytosol] + H+ [cytosol] + phosphate [cytosol]
   Genes: 100767558 or 100762480 or 100689220 or 100766754

963. 3-Dehydrochenodeoxycholic acid transport via sodium cotransport
   3-dehydrochenodeoxychollyc acid; 7oxo-3alpha-hydroxy-5beta-cholan-24-oic acid [extracellular space] + 2 sodium [extracellular space] => 3-dehydrochenodeoxychollyc acid; 7oxo-3alpha-hydroxy-5beta-cholan-24-oic acid [cytosol] + 2 sodium [cytosol]
   Genes: 100756998 or 100689396

964. 3-Dehydrocholic acid  transport via bicarbonate countertransport
   3-dehydrocholic acid; 3oxo-7alpha,12alpha-dihydroxy-5beta-cholan-24-oic acid [extracellular space] + bicarbonate [cytosol] <=> 3-dehydrocholic acid; 3oxo-7alpha,12alpha-dihydroxy-5beta-cholan-24-oic acid [cytosol] + bicarbonate [extracellular space]
   Genes: 100774298 or 100751085 or 100753765

965. 3-Dehydrocholic acid  ABC bile acid transporter
   3-dehydrocholic acid; 3oxo-7alpha,12alpha-dihydroxy-5beta-cholan-24-oic acid [cytosol] + atp c10h12n5o13p3 [cytosol] + h2o [cytosol] => 3-dehydrocholic acid; 3oxo-7alpha,12alpha-dihydroxy-5beta-cholan-24-oic acid [extracellular space] + adp c10h12n5o10p2 [cytosol] + H+ [cytosol] + phosphate [cytosol]
   Genes: 100767558 or 100762480 or 100689220 or 100766754

966. 3-Dehydrocholic acid  transport via sodium cotransport
   3-dehydrocholic acid; 3oxo-7alpha,12alpha-dihydroxy-5beta-cholan-24-oic acid [extracellular space] + 2 sodium [extracellular space] => 3-dehydrocholic acid; 3oxo-7alpha,12alpha-dihydroxy-5beta-cholan-24-oic acid [cytosol] + 2 sodium [cytosol]
   Genes: 100756998 or 100689396

967. 3-dehydro-deoxycholic acid transport via bicarbonate countertransport
   3-dehydro-deoxycholate [extracellular space] + bicarbonate [cytosol] <=> 3-dehydro-deoxycholate [cytosol] + bicarbonate [extracellular space]
   Genes: 100774298 or 100751085 or 100753765

968. 3-dehydro-deoxycholic acid ABC bile acid transporter
   3-dehydro-deoxycholate [cytosol] + atp c10h12n5o13p3 [cytosol] + h2o [cytosol] => 3-dehydro-deoxycholate [extracellular space] + adp c10h12n5o10p2 [cytosol] + H+ [cytosol] + phosphate [cytosol]
   Genes: 100767558 or 100762480 or 100689220

969. 3-dehydro-deoxycholic acid transport via sodium cotransport
   3-dehydro-deoxycholate [extracellular space] + 2 sodium [extracellular space] => 3-dehydro-deoxycholate [cytosol] + 2 sodium [cytosol]
   Genes: 100756998 or 100689396

970. 3-dehydro-lithocholic acid transport via bicarbonate countertransport
   3-dehydro-lithocholate [extracellular space] + bicarbonate [cytosol] <=> 3-dehydro-lithocholate [cytosol] + bicarbonate [extracellular space]
   Genes: 100774298 or 100751085 or 100753765

971. 3-dehydro-lithocholic acid ABC bile acid transporter
   3-dehydro-lithocholate [cytosol] + atp c10h12n5o13p3 [cytosol] + h2o [cytosol] => 3-dehydro-lithocholate [extracellular space] + adp c10h12n5o10p2 [cytosol] + H+ [cytosol] + phosphate [cytosol]
   Genes: 100767558 or 100762480 or 100689220

972. 3-dehydro-lithocholic acid transport via sodium cotransport
   3-dehydro-lithocholate [extracellular space] + 2 sodium [extracellular space] => 3-dehydro-lithocholate [cytosol] + 2 sodium [cytosol]
   Genes: 100756998 or 100689396

973. 3HCO3 NAt
   3 bicarbonate [extracellular space] + sodium [extracellular space] <=> 3 bicarbonate [cytosol] + sodium [cytosol]
   Genes: 100763623 or 100771517 or 113839441

974. 7-Dehydrochenodeoxycholic acid transport via bicarbonate countertransport
   7-dehydrochenodeoxycholic acid; 7oxo-3alpha-hydroxy-5beta-cholan-24-oic acid [extracellular space] + bicarbonate [cytosol] <=> 7-dehydrochenodeoxycholic acid; 7oxo-3alpha-hydroxy-5beta-cholan-24-oic acid [cytosol] + bicarbonate [extracellular space]
   Genes: 100774298 or 100751085 or 100753765

975. 7-Dehydrochenodeoxycholic acid ABC bile acid transporter
   7-dehydrochenodeoxycholic acid; 7oxo-3alpha-hydroxy-5beta-cholan-24-oic acid [cytosol] + atp c10h12n5o13p3 [cytosol] + h2o [cytosol] => 7-dehydrochenodeoxycholic acid; 7oxo-3alpha-hydroxy-5beta-cholan-24-oic acid [extracellular space] + adp c10h12n5o10p2 [cytosol] + H+ [cytosol] + phosphate [cytosol]
   Genes: 100767558 or 100762480 or 100689220 or 100766754

976. 7-Dehydrochenodeoxycholic acid transport via sodium cotransport
   7-dehydrochenodeoxycholic acid; 7oxo-3alpha-hydroxy-5beta-cholan-24-oic acid [extracellular space] + 2 sodium [extracellular space] => 7-dehydrochenodeoxycholic acid; 7oxo-3alpha-hydroxy-5beta-cholan-24-oic acid [cytosol] + 2 sodium [cytosol]
   Genes: 100756998 or 100689396

977. 7-Dehydrocholic acid transport via bicarbonate countertransport
   7-dehydrocholic acid; 7-oxodeoxycholic acid; 7oxo-3alpha,12alpha-dihydroxy-5beta-cholan-24-oic acid [extracellular space] + bicarbonate [cytosol] <=> 7-dehydrocholic acid; 7-oxodeoxycholic acid; 7oxo-3alpha,12alpha-dihydroxy-5beta-cholan-24-oic acid [cytosol] + bicarbonate [extracellular space]
   Genes: 100774298 or 100751085 or 100753765

978. 7-Dehydrocholic acid ABC bile acid transporter
   7-dehydrocholic acid; 7-oxodeoxycholic acid; 7oxo-3alpha,12alpha-dihydroxy-5beta-cholan-24-oic acid [cytosol] + atp c10h12n5o13p3 [cytosol] + h2o [cytosol] => 7-dehydrocholic acid; 7-oxodeoxycholic acid; 7oxo-3alpha,12alpha-dihydroxy-5beta-cholan-24-oic acid [extracellular space] + adp c10h12n5o10p2 [cytosol] + H+ [cytosol] + phosphate [cytosol]
   Genes: 100767558 or 100762480 or 100689220 or 100766754

979. 7-Dehydrocholic acid transport via sodium cotransport
   7-dehydrocholic acid; 7-oxodeoxycholic acid; 7oxo-3alpha,12alpha-dihydroxy-5beta-cholan-24-oic acid [extracellular space] + 2 sodium [extracellular space] => 7-dehydrocholic acid; 7-oxodeoxycholic acid; 7oxo-3alpha,12alpha-dihydroxy-5beta-cholan-24-oic acid [cytosol] + 2 sodium [cytosol]
   Genes: 100756998 or 100689396

980. bilirubin beta-diglucuronide transport via bicarbonate countertransport
   bilirubin beta-diglucuronide [extracellular space] + bicarbonate [cytosol] <=> bilirubin beta-diglucuronide [cytosol] + bicarbonate [extracellular space]
   Genes: 100774298

981. bilirubin beta-diglucuronide transport MDR
   atp c10h12n5o13p3 [cytosol] + bilirubin beta-diglucuronide [cytosol] + h2o [cytosol] => adp c10h12n5o10p2 [cytosol] + bilirubin beta-diglucuronide [extracellular space] + H+ [cytosol] + phosphate [cytosol]
   Genes: 100689208 or 100689220 or 100767558

982. Resistance-Nodulation-Cell Division (RND) TCDB:2.A.60.1.5
   bicarbonate [cytosol] + bilirubin beta-diglucuronide [extracellular space] + reduced glutathione [cytosol] <=> bicarbonate [extracellular space] + bilirubin beta-diglucuronide [cytosol] + reduced glutathione [extracellular space]
   Genes: 100774298

983. Organic anion transporter 5 Utilized transport
   bilirubin beta-diglucuronide [extracellular space] <=> bilirubin beta-diglucuronide [cytosol]
   Genes: 100758921

984. Resistance-Nodulation-Cell Division (RND) TCDB:2.A.60.1.14
   bicarbonate [cytosol] + taurocholic acid c26h45no7s [extracellular space] + reduced glutathione [cytosol] <=> bicarbonate [extracellular space] + taurocholic acid c26h45no7s [cytosol] + reduced glutathione [extracellular space]
   Genes: 100771780

985. Resistance-Nodulation-Cell Division (RND) TCDB:2.A.60.1.14
   bicarbonate [cytosol] + reduced glutathione [cytosol] + taurochenodeoxycholate [extracellular space] <=> bicarbonate [extracellular space] + taurochenodeoxycholate [cytosol] + reduced glutathione [extracellular space]
   Genes: 100771780

986. Resistance-Nodulation-Cell Division (RND) TCDB:2.A.60.1.5
   bicarbonate [cytosol] + leukotriene c4 er [extracellular space] + reduced glutathione [cytosol] <=> bicarbonate [extracellular space] + leukotriene c4 er [cytosol] + reduced glutathione [extracellular space]
   Genes: 100774298

987. Resistance-Nodulation-Cell Division (RND) TCDB:2.A.60.1.5
   bicarbonate [cytosol] + reduced glutathione [cytosol] + leukotriene e4 cytosol [extracellular space] <=> bicarbonate [extracellular space] + reduced glutathione [extracellular space] + leukotriene e4 cytosol [cytosol]
   Genes: 100774298

988. Resistance-Nodulation-Cell Division (RND) TCDB:2.A.60.1.14
   bicarbonate [cytosol] + histamine extracellular [extracellular space] + reduced glutathione [cytosol] <=> bicarbonate [extracellular space] + histamine extracellular [cytosol] + reduced glutathione [extracellular space]
   Genes: 100771780

989. Resistance-Nodulation-Cell Division (RND) TCDB:2.A.60.1.14
   bicarbonate [cytosol] + norepinephrine [extracellular space] + reduced glutathione [cytosol] <=> bicarbonate [extracellular space] + norepinephrine [cytosol] + reduced glutathione [extracellular space]
   Genes: 100771780

990. Resistance-Nodulation-Cell Division (RND) TCDB:2.A.60.1.2
   bicarbonate [cytosol] + arachidonic acid [extracellular space] + reduced glutathione [cytosol] <=> bicarbonate [extracellular space] + arachidonic acid [cytosol] + reduced glutathione [extracellular space]
   Genes: 100771580

991. Transport of Arachidonic acid
   arachidonic acid [extracellular space] <=> arachidonic acid [cytosol]
   Genes: 100774029

992. fatty acid electroneutral transport
   arachidonic acid [cytosol] + sodium [cytosol] <=> arachidonic acid [extracellular space] + sodium [extracellular space]
   Genes: 100765567

993. Arachidonate (N-C18:1) Transport by FATP
   arachidonic acid [extracellular space] + atp c10h12n5o13p3 [cytosol] + CoA [cytosol] => amp c10h12n5o7p [cytosol] + c20:4-coa [cytosol] + diphosphate [cytosol]
   Genes: 100774950 or 100765865 or 100765055

994. ATP-binding Cassette (ABC) TCDB:3.A.1.211.1
   h2o [cytosol] + atp c10h12n5o13p3 [cytosol] + arachidonic acid [cytosol] => H+ [cytosol] + adp c10h12n5o10p2 [cytosol] + phosphate [cytosol] + arachidonic acid [extracellular space]
   Genes: 100761226

995. Resistance-Nodulation-Cell Division (RND) TCDB:2.A.60.1.2
   bicarbonate [cytosol] + reduced glutathione [cytosol] + leukotriene d4 er [extracellular space] <=> bicarbonate [extracellular space] + reduced glutathione [extracellular space] + leukotriene d4 er [cytosol]
   Genes: 100771580

996. Resistance-Nodulation-Cell Division (RND) TCDB:2.A.60.1.2
   bicarbonate [cytosol] + reduced glutathione [cytosol] + w-hydroxyl arachidonic acid [extracellular space] <=> bicarbonate [extracellular space] + reduced glutathione [extracellular space] + w-hydroxyl arachidonic acid [cytosol]
   Genes: 100771580

997. Resistance-Nodulation-Cell Division (RND) TCDB:2.A.60.1.2
   bicarbonate [cytosol] + reduced glutathione [cytosol] + leukotriene a4 cytosol [extracellular space] <=> bicarbonate [extracellular space] + leukotriene a4 cytosol [cytosol] + reduced glutathione [extracellular space]
   Genes: 100771580

998. Resistance-Nodulation-Cell Division (RND) TCDB:2.A.60.1.2
   bicarbonate [cytosol] + reduced glutathione [cytosol] + leukotriene f4 cytosol [extracellular space] <=> bicarbonate [extracellular space] + reduced glutathione [extracellular space] + leukotriene f4 cytosol [cytosol]
   Genes: 100771580

999. Resistance-Nodulation-Cell Division (RND) TCDB:2.A.60.1.2
   bicarbonate [cytosol] + reduced glutathione [cytosol] + prostaglandin a1(1-) [extracellular space] <=> bicarbonate [extracellular space] + reduced glutathione [extracellular space] + prostaglandin a1(1-) [cytosol]
   Genes: 100771580

1000. Organic anion transporter 5 Utilized transport
   prostaglandin a1(1-) [extracellular space] <=> prostaglandin a1(1-) [cytosol]

1001. Resistance-Nodulation-Cell Division (RND) TCDB:2.A.60.1.2
   bicarbonate [cytosol] + reduced glutathione [cytosol] + prostaglandin a2 [extracellular space] <=> bicarbonate [extracellular space] + reduced glutathione [extracellular space] + prostaglandin a2 [cytosol]
   Genes: 100771580

1002. Resistance-Nodulation-Cell Division (RND) TCDB:2.A.60.1.2
   bicarbonate [cytosol] + reduced glutathione [cytosol] + prostaglandin-b1 [extracellular space] <=> bicarbonate [extracellular space] + reduced glutathione [extracellular space] + prostaglandin-b1 [cytosol]
   Genes: 100771580

1003. Resistance-Nodulation-Cell Division (RND) TCDB:2.A.60.1.2
   bicarbonate [cytosol] + reduced glutathione [cytosol] + prostaglandin-b2 [extracellular space] <=> bicarbonate [extracellular space] + reduced glutathione [extracellular space] + prostaglandin-b2 [cytosol]
   Genes: 100771580

1004. Resistance-Nodulation-Cell Division (RND) TCDB:2.A.60.1.2
   bicarbonate [cytosol] + reduced glutathione [cytosol] + prostaglandin c1(1-) [extracellular space] <=> bicarbonate [extracellular space] + reduced glutathione [extracellular space] + prostaglandin c1(1-) [cytosol]
   Genes: 100771580

1005. Organic anion transporter 5 Utilized transport
   prostaglandin c1(1-) [extracellular space] <=> prostaglandin c1(1-) [cytosol]

1006. Resistance-Nodulation-Cell Division (RND) TCDB:2.A.60.1.2
   bicarbonate [cytosol] + reduced glutathione [cytosol] + prostaglandin c2 [extracellular space] <=> bicarbonate [extracellular space] + reduced glutathione [extracellular space] + prostaglandin c2 [cytosol]
   Genes: 100771580

1007. Resistance-Nodulation-Cell Division (RND) TCDB:2.A.60.1.2
   bicarbonate [cytosol] + reduced glutathione [cytosol] + prostaglandin-d1 [extracellular space] <=> bicarbonate [extracellular space] + reduced glutathione [extracellular space] + prostaglandin-d1 [cytosol]
   Genes: 100771580

1008. Organic anion transporter 5 Utilized transport
   prostaglandin-d1 [extracellular space] <=> prostaglandin-d1 [cytosol]

1009. Resistance-Nodulation-Cell Division (RND) TCDB:2.A.60.1.2
   bicarbonate [cytosol] + prostaglandin d2 [extracellular space] + reduced glutathione [cytosol] <=> bicarbonate [extracellular space] + prostaglandin d2 [cytosol] + reduced glutathione [extracellular space]
   Genes: 100771580

1010. Resistance-Nodulation-Cell Division (RND) TCDB:2.A.60.1.2
   bicarbonate [cytosol] + reduced glutathione [cytosol] + prostaglandin-d3 [extracellular space] <=> bicarbonate [extracellular space] + reduced glutathione [extracellular space] + prostaglandin-d3 [cytosol]
   Genes: 100771580

1011. Organic anion transporter 5 Utilized transport
   prostaglandin-d3 [extracellular space] <=> prostaglandin-d3 [cytosol]

1012. Resistance-Nodulation-Cell Division (RND) TCDB:2.A.60.1.2
   bicarbonate [cytosol] + reduced glutathione [cytosol] + prostaglandin e3 [extracellular space] <=> bicarbonate [extracellular space] + reduced glutathione [extracellular space] + prostaglandin e3 [cytosol]
   Genes: 100771580

1013. Organic anion transporter 5 Utilized transport
   prostaglandin e3 [extracellular space] <=> prostaglandin e3 [cytosol]
   Genes: 100758921

1014. Resistance-Nodulation-Cell Division (RND) TCDB:2.A.60.1.2
   bicarbonate [cytosol] + reduced glutathione [cytosol] + prostaglandin-f1alpha [extracellular space] <=> bicarbonate [extracellular space] + reduced glutathione [extracellular space] + prostaglandin-f1alpha [cytosol]
   Genes: 100771580

1015. Organic anion transporter 5 Utilized transport
   prostaglandin-f1alpha [extracellular space] <=> prostaglandin-f1alpha [cytosol]

1016. Resistance-Nodulation-Cell Division (RND) TCDB:2.A.60.1.2
   bicarbonate [cytosol] + prostaglandin f2alpha [extracellular space] + reduced glutathione [cytosol] <=> bicarbonate [extracellular space] + prostaglandin f2alpha [cytosol] + reduced glutathione [extracellular space]
   Genes: 100771580

1017. Resistance-Nodulation-Cell Division (RND) TCDB:2.A.60.1.2
   bicarbonate [cytosol] + reduced glutathione [cytosol] + prostaglandin-f2beta [extracellular space] <=> bicarbonate [extracellular space] + reduced glutathione [extracellular space] + prostaglandin-f2beta [cytosol]
   Genes: 100771580

1018. Organic anion transporter 5 Utilized transport
   prostaglandin-f2beta [extracellular space] <=> prostaglandin-f2beta [cytosol]

1019. Resistance-Nodulation-Cell Division (RND) TCDB:2.A.60.1.2
   bicarbonate [cytosol] + reduced glutathione [cytosol] + prostaglandin-g2 [extracellular space] <=> bicarbonate [extracellular space] + reduced glutathione [extracellular space] + prostaglandin-g2 [cytosol]
   Genes: 100771580

1020. Organic anion transporter 5 Utilized transport
   prostaglandin-g2 [extracellular space] <=> prostaglandin-g2 [cytosol]

1021. bilirubin monoglucuronide transport via bicarbonate countertransport
   bilirubin monoglucuronide [extracellular space] + bicarbonate [cytosol] <=> bilirubin monoglucuronide [cytosol] + bicarbonate [extracellular space]
   Genes: 100774298

1022. ATP-binding Cassette (ABC) TCDB:3.A.1.208.2
   h2o [cytosol] + atp c10h12n5o13p3 [cytosol] + bilirubin monoglucuronide [cytosol] => H+ [cytosol] + adp c10h12n5o10p2 [cytosol] + phosphate [cytosol] + bilirubin monoglucuronide [extracellular space]
   Genes: 100689220 or 100689208

1023. Organic anion transporter 5 Utilized transport
   bilirubin monoglucuronide [extracellular space] <=> bilirubin monoglucuronide [cytosol]
   Genes: 100758921

1024. bilirubin transport via bicarbonate countertransport
   bilirubin cytosol [extracellular space] + bicarbonate [cytosol] <=> bilirubin cytosol [cytosol] + bicarbonate [extracellular space]
   Genes: 100774298

1025. Cholic acid 3-sulfate transport via bicarbonate countertransport
   cholic acid 3-sulfate [extracellular space] + bicarbonate [cytosol] <=> cholic acid 3-sulfate [cytosol] + bicarbonate [extracellular space]
   Genes: 100774298

1026. Cholic acid 3-sulfate ABC bile acid transporter
   atp c10h12n5o13p3 [cytosol] + cholic acid 3-sulfate [cytosol] + h2o [cytosol] => adp c10h12n5o10p2 [cytosol] + cholic acid 3-sulfate [extracellular space] + H+ [cytosol] + phosphate [cytosol]
   Genes: 100767558 or 100766754 or 100689220 or 100761503

1027. cholate transport via bicarbonate countertransport
   cholate c [extracellular space] + bicarbonate [cytosol] <=> cholate c [cytosol] + bicarbonate [extracellular space]
   Genes: 100771487 or 100774298 or 100771780

1028. ABC bile acid transporter
   atp c10h12n5o13p3 [cytosol] + cholate c [cytosol] + h2o [cytosol] => adp c10h12n5o10p2 [cytosol] + cholate c [extracellular space] + H+ [cytosol] + phosphate [cytosol]
   Genes: 100767558 or 100762480

1029. cholate transport via sodium cotransport
   cholate c [extracellular space] + 2 sodium [extracellular space] => cholate c [cytosol] + 2 sodium [cytosol]
   Genes: 100756998 or 100689396

1030. Coprostanol transport via bicarbonate countertransport
   coprostanol [extracellular space] + bicarbonate [cytosol] <=> coprostanol [cytosol] + bicarbonate [extracellular space]
   Genes: 100774298 or (100751085 and 100753765)

1031. Coprostanol ABC bile acid transporter
   atp c10h12n5o13p3 [cytosol] + coprostanol [cytosol] + h2o [cytosol] => adp c10h12n5o10p2 [cytosol] + coprostanol [extracellular space] + H+ [cytosol] + phosphate [cytosol]
   Genes: 100767558 or 100762480 or 100689220 or 100766754

1032. Coprostanol transport via sodium cotransport
   coprostanol [extracellular space] + 2 sodium [extracellular space] => coprostanol [cytosol] + 2 sodium [cytosol]
   Genes: 100756998 or 100689396

1033. Deoxycholic acid 3-sulfate transport via bicarbonate countertransport
   deoxycholic acid 3-sulfate [extracellular space] + bicarbonate [cytosol] <=> deoxycholic acid 3-sulfate [cytosol] + bicarbonate [extracellular space]
   Genes: 100774298

1034. Deoxycholic acid 3-sulfate ABC bile acid transporter
   atp c10h12n5o13p3 [cytosol] + deoxycholic acid 3-sulfate [cytosol] + h2o [cytosol] => adp c10h12n5o10p2 [cytosol] + deoxycholic acid 3-sulfate [extracellular space] + H+ [cytosol] + phosphate [cytosol]
   Genes: 100767558 or 100766754 or 100689220 or 100761503

1035. dehydroepiandrosterone sulfate transport via bicarbonate countertransport
   dehydroepiandrosterone sulfate [extracellular space] + bicarbonate [cytosol] <=> dehydroepiandrosterone sulfate [cytosol] + bicarbonate [extracellular space]
   Genes: 100771487 or 100763633 or 100774298 or 100771780

1036. Dheas Transport by ABCa11
   atp c10h12n5o13p3 [cytosol] + dehydroepiandrosterone sulfate [cytosol] + h2o [cytosol] => adp c10h12n5o10p2 [cytosol] + dehydroepiandrosterone sulfate [extracellular space] + H+ [cytosol] + phosphate [cytosol]

1037. Organic anion transporter 5 Utilized transport
   dehydroepiandrosterone sulfate [extracellular space] <=> dehydroepiandrosterone sulfate [cytosol]
   Genes: 100758921

1038. estradiol glucuronide transport via bicarbonate countertransport
   17beta-estradiol 3-glucosiduronic acid [extracellular space] + bicarbonate [cytosol] <=> 17beta-estradiol 3-glucosiduronic acid [cytosol] + bicarbonate [extracellular space]
   Genes: 100774298 or 100756146 or 100772065

1039. 17-beta-D-glucuronide transport (ATP-dependent)
   atp c10h12n5o13p3 [cytosol] + 17beta-estradiol 3-glucosiduronic acid [cytosol] + h2o [cytosol] => adp c10h12n5o10p2 [cytosol] + 17beta-estradiol 3-glucosiduronic acid [extracellular space] + H+ [cytosol] + phosphate [cytosol]
   Genes: 100766754 or 100689208 or 100689220 or 100767558

1040. 17Beta-Estradiol 3-Glucosiduronic Acid Transport by ABCa8
   atp c10h12n5o13p3 [cytosol] + 17beta-estradiol 3-glucosiduronic acid [extracellular space] + h2o [cytosol] => adp c10h12n5o10p2 [cytosol] + 17beta-estradiol 3-glucosiduronic acid [cytosol] + H+ [cytosol] + phosphate [cytosol]
   Genes: 100773221

1041. estrone 3-sulfate transport via bicarbonate countertransport
   estrone 3-sulfate [extracellular space] + bicarbonate [cytosol] <=> estrone 3-sulfate [cytosol] + bicarbonate [extracellular space]
   Genes: 100771487 or 100774298 or 100771780 or 100759262 or 100763633 or 100772065 or 100760145 or 100756146

1042. Estrone sulfate compound transport
   atp c10h12n5o13p3 [cytosol] + estrone 3-sulfate [cytosol] + h2o [cytosol] => adp c10h12n5o10p2 [cytosol] + estrone 3-sulfate [extracellular space] + H+ [cytosol] + phosphate [cytosol]
   Genes: 100773221

1043. estrone-3-sulfate transport via sodium cotransport
   estrone 3-sulfate [extracellular space] + 2 sodium [extracellular space] => estrone 3-sulfate [cytosol] + 2 sodium [cytosol]
   Genes: 100756998

1044. Organic anion transporter 5 Utilized transport
   estrone 3-sulfate [extracellular space] <=> estrone 3-sulfate [cytosol]
   Genes: 100758921

1045. Estrone-Sulphate Transport by ABCa8
   atp c10h12n5o13p3 [cytosol] + estrone 3-sulfate [extracellular space] + h2o [cytosol] => adp c10h12n5o10p2 [cytosol] + estrone 3-sulfate [cytosol] + H+ [cytosol] + phosphate [cytosol]
   Genes: 100773221

1046. Folate Transport by OATP
   folate [extracellular space] + bicarbonate [cytosol] <=> folate [cytosol] + bicarbonate [extracellular space]
   Genes: 100774298 or 100771780

1047. Folate Transport by Oats
   folate [extracellular space] + sulfate [cytosol] <=> folate [cytosol] + sulfate [extracellular space]
   Genes: 100757046 or 100756399 or 100769171

1048. Transport of 5-Hydroxyindoleacetate
   5-hydroxyindoleacetate [extracellular space] + sulfate [cytosol] <=> 5-hydroxyindoleacetate [cytosol] + sulfate [extracellular space]
   Genes: 100754706

1049. Transport of Quinolinic Acid
   quinolinic acid [extracellular space] + sulfate [cytosol] <=> quinolinic acid [cytosol] + sulfate [extracellular space]
   Genes: 100755815

1050. sulfate transport via bicarbonate countertransport
   2 bicarbonate [cytosol] + sulfate [extracellular space] => 2 bicarbonate [extracellular space] + sulfate [cytosol]
   Genes: 100767475 or 100756633 or 100762932 or 100764091 or 100757714 or 103159861 or 100757051 or 100760402

1051. Glycocholic acid 3-sulfate transport via bicarbonate countertransport
   glycocholic acid 3-sulfate [extracellular space] + bicarbonate [cytosol] <=> glycocholic acid 3-sulfate [cytosol] + bicarbonate [extracellular space]
   Genes: 100774298

1052. Glycocholic acid 3-sulfate ABC bile acid transporter
   atp c10h12n5o13p3 [cytosol] + glycocholic acid 3-sulfate [cytosol] + h2o [cytosol] => adp c10h12n5o10p2 [cytosol] + glycocholic acid 3-sulfate [extracellular space] + H+ [cytosol] + phosphate [cytosol]
   Genes: 100767558 or 100766754 or 100689220 or 100761503

1053. Glycochenodeoxycholic acid 3-sulfate via bicarbonate countertransport
   glycochenodeoxycholic acid 3-sulfate [extracellular space] + bicarbonate [cytosol] <=> glycochenodeoxycholic acid 3-sulfate [cytosol] + bicarbonate [extracellular space]
   Genes: 100774298

1054. Glycochenodeoxycholic acid 3-sulfate ABC bile acid transporter
   atp c10h12n5o13p3 [cytosol] + glycochenodeoxycholic acid 3-sulfate [cytosol] + h2o [cytosol] => adp c10h12n5o10p2 [cytosol] + glycochenodeoxycholic acid 3-sulfate [extracellular space] + H+ [cytosol] + phosphate [cytosol]
   Genes: 100767558 or 100766754 or 100689220 or 100761503

1055. Glycodeoxycholic acid 3-sulfate via bicarbonate countertransport
   glycodeoxycholic acid 3-sulfate [extracellular space] + bicarbonate [cytosol] <=> glycodeoxycholic acid 3-sulfate [cytosol] + bicarbonate [extracellular space]
   Genes: 100774298

1056. Glycodeoxycholic acid 3-sulfate ABC bile acid transporter
   atp c10h12n5o13p3 [cytosol] + glycodeoxycholic acid 3-sulfate [cytosol] + h2o [cytosol] => adp c10h12n5o10p2 [cytosol] + glycodeoxycholic acid 3-sulfate [extracellular space] + H+ [cytosol] + phosphate [cytosol]
   Genes: 100767558 or 100766754 or 100689220 or 100761503

1057. Glycoursodeoxycholic acid 3-sulfate via bicarbonate countertransport
   glycoursodeoxycholic acid 3-sulfate [extracellular space] + bicarbonate [cytosol] <=> glycoursodeoxycholic acid 3-sulfate [cytosol] + bicarbonate [extracellular space]
   Genes: 100774298